One subsystem of I48 (AGStecher/OMM12-Resource), a genome-scale metabolic model of Bacteroides caecimuris: 13 reactions and 7 genes.

1. Pyridoxamine-5'-phosphate:oxygen oxidoreductase (deaminating), EC 1.4.3.5
   H2O + O2 + Pyridoxamine phosphate => NH3 + H2O2 + Pyridoxal phosphate  (cytosol)

2. pyridoxine 5'-phosphate oxidase (anaerboic, EC 1.4.3.5
   NAD + Pyridoxine phosphate <=> H+ + NADH + Pyridoxal phosphate  (cytosol)

3. Pyridoxamine:oxygen oxidoreductase (deaminating), EC 1.4.3.5
   H2O + O2 + PM => NH3 + H2O2 + Pyridoxal  (cytosol)

4. Pyridoxine:oxygen oxidoreductase (deaminating), EC 1.4.3.5
   O2 + Pyridoxol => H2O2 + Pyridoxal  (cytosol)

5. D-erythrose 4-phosphate:NAD+ oxidoreductase, EC 1.2.1.72
   H2O + NAD + D-Erythrose4-phosphate <=> 2 H+ + NADH + 4-Phosphoerythronate  (cytosol)
   Genes: QQR18538_1

6. 4-phospho-D-erythronate:NAD+ 2-oxidoreductase, EC 1.1.1.290
   NAD + 4-Phosphoerythronate <=> H+ + NADH + 2-Oxo-3-hydroxy-4-phosphobutanoate  (cytosol)
   Genes: QQR15659_1

7. O-Phospho-4-hydroxy-L-threonine:2-oxoglutarate aminotransferase, EC 2.6.1.52
   2-Oxoglutarate + 4-(Phosphonooxy)-threonine <=> L-Glutamate + 2-Oxo-3-hydroxy-4-phosphobutanoate  (cytosol)
   Genes: QQR17742_1

8. 3-Phosphoserine:2-oxoglutarate aminotransferase, EC 2.6.1.52
   2-Oxoglutarate + phosphoserine <=> L-Glutamate + 3-Phosphonooxypyruvate  (cytosol)
   Genes: QQR17742_1

9. 1-Deoxy-D-xylulose-5-phosphate pyruvate-lyase (carboxylating), EC 2.2.1.7, 4.1.3.37
   Pyruvate + H+ + Glyceraldehyde3-phosphate => CO2 + 1-deoxy-D-xylulose5-phosphate  (cytosol)
   Genes: QQR17057_1 or QQR18648_1

10. pyridoxine 5'-phosphate synthase, EC 2.6.99.2
   1-deoxy-D-xylulose5-phosphate + 3-Amino-2-oxopropyl phosphate => H+ + 2 H2O + Phosphate + Pyridoxine phosphate  (cytosol)
   Genes: QQR18744_1

11. Pyridoxine 5-phosphate:oxygen oxidoreductase (deaminating), EC 1.4.3.5
   O2 + Pyridoxine phosphate => H2O2 + Pyridoxal phosphate  (cytosol)

12. NAD-dependent threonine 4-phosphate dehydrogenase, EC 1.1.1.262
   NAD + 4-(Phosphonooxy)-threonine <=> H+ + NADH + 2-Amino-3-oxo-4-phosphonooxybutyrate  (cytosol)
   Genes: QQR18450_1

13. 4-(phosphonooxy)threonine:NAD oxidoreductase, EC 1.1.1.262
   NAD + 4-(Phosphonooxy)-threonine => CO2 + NADH + 3-Amino-2-oxopropyl phosphate  (cytosol)
   Genes: QQR18450_1

Subsystem: pyridoxal 5'-phosphate biosynthesis I